Cardiolipin Biosynthesis CL(a-13:0/i-14:0/i-18:0/18:2(9Z,11Z)) (SMP0046114, PW047020)

Organism: Homo sapiens
Category: Disease

Description:
Cardiolipin (CL) is an important component of the inner mitochondrial membrane where it constitutes about 20% of the total lipid composition. It is essential for the optimal function of numerous enzymes that are involved in mitochondrial energy metabolism. (Wikipedia) Cardiolipin biosynthesis occurs mainly in the mitochondria, but there also exists an alternative synthesis route for CDP-diacylglycerol that takes place in the endoplasmic reticulum. This second route may supplement this pathway. All membrane-localized enzymes are coloured dark green in the image. First, dihydroxyacetone phosphate (or glycerone phosphate) from glycolysis is used by the cytosolic enzyme glycerol-3-phosphate dehydrogenase [NAD(+)] to synthesize sn-glycerol 3-phosphate. Second, the mitochondrial outer membrane enzyme glycerol-3-phosphate acyltransferase esterifies an acyl-group to the sn-1 position of sn-glycerol 3-phosphate to form 1-acyl-sn-glycerol 3-phosphate (lysophosphatidic acid or LPA). Third, the enzyme 1-acyl-sn-glycerol-3-phosphate acyltransferase converts LPA into phosphatidic acid (PA or 1,2-diacyl-sn-glycerol 3-phosphate) by esterifying an acyl-group to the sn-2 position of the glycerol backbone. PA is then transferred to the inner mitochondrial membrane to continue cardiolipin synthesis. Fourth, magnesium-dependent phosphatidate cytidylyltransferase catalyzes the conversion of PA into CDP-diacylglycerol. Fifth, CDP-diacylglycerol--glycerol-3-phosphate 3-phosphatidyltransferase synthesizes phosphatidylglycerophosphate (PGP). Sixth, phosphatidylglycerophosphatase and protein-tyrosine phosphatase dephosphorylates PGP to form phosphatidylglycerol (PG). Last, cardiolipin synthase catalyzes the synthesis of cardiolipin by transferring a phosphatidyl group from a second CDP-diacylglycerol to PG. It requires a divalent metal cation cofactor. Newly synthesized cardiolipins undergo remodeling, a process carried out by the enzyme tafazzin. A mutated tafazzin gene disrupts this post-synthetic remodeling and causes Barth syndrome (BTHS), an X-linked human disease (PMID: 16973164). BTHS patients seem to lack acyl specificity and consequently, many potential cardiolipin species can exist (PMID: 16226238).

Reactions:
1. NADH + Dihydroxyacetone phosphate + Hydrogen Ion => NAD + Glycerol 3-phosphate; catalyst: Glycerol-3-phosphate dehydrogenase [NAD(+)], cytoplasmic (GPD1)
2. Anteisotridecanoyl-CoA + Glycerol 3-phosphate => Coenzyme A + LPA(a-13:0/0:0); catalyst: Glycerol-3-phosphate acyltransferase 1, mitochondrial (GPAM)
3. LPA(a-13:0/0:0) + Isotetradecanoyl-CoA => Coenzyme A + PA(a-13:0/i-14:0); catalyst: 1-acyl-sn-glycerol-3-phosphate acyltransferase epsilon (AGPAT5)
4. Cytidine triphosphate + PA(a-13:0/i-14:0) => CDP-DG(a-13:0/i-14:0) + Pyrophosphate; catalyst: Phosphatidate cytidylyltransferase 2 (CDS2); EC 2.7.7.41
5. CDP-DG(a-13:0/i-14:0) + Glycerol 3-phosphate => Cytidine monophosphate + PGP(a-13:0/i-14:0); catalyst: CDP-diacylglycerol--glycerol-3-phosphate 3-phosphatidyltransferase, mitochondrial (PGS1); EC 2.7.8.5
6. Water + PGP(a-13:0/i-14:0) => PG(a-13:0/i-14:0) + Phosphate; catalyst: Phosphatidylglycerophosphatase and protein-tyrosine phosphatase 1 (PTPMT1)
7. PG(a-13:0/i-14:0) + CDP-DG(i-18:0/18:2(9Z,11Z)) => Cytidine monophosphate + CL(a-13:0/i-14:0/i-18:0/18:2(9Z,11Z)); catalyst: Cardiolipin synthase (CRLS1)

Linked pathways:
Glycolysis via Dihydroxyacetone phosphate

Proteins:
Phosphatidate cytidylyltransferase 2 (CDS2, O95674); Cardiolipin synthase (CRLS1, Q9UJA2); CDP-diacylglycerol--glycerol-3-phosphate 3-phosphatidyltransferase, mitochondrial (PGS1, Q32NB8); Glycerol-3-phosphate acyltransferase 1, mitochondrial (GPAM, Q9HCL2); Glycerol-3-phosphate dehydrogenase [NAD(+)], cytoplasmic (GPD1, P21695); Phosphatidylglycerophosphatase and protein-tyrosine phosphatase 1 (PTPMT1, Q8WUK0); 1-acyl-sn-glycerol-3-phosphate acyltransferase epsilon (AGPAT5, Q9NUQ2)

Metabolites:
Anteisotridecanoyl-CoA; CDP-DG(a-13:0/i-14:0); CDP-DG(i-18:0/18:2(9Z,11Z)); CL(a-13:0/i-14:0/i-18:0/18:2(9Z,11Z)); Coenzyme A; Cytidine monophosphate; Cytidine triphosphate; Dihydroxyacetone phosphate; Glycerol 3-phosphate; Hydrogen Ion; Isotetradecanoyl-CoA; LPA(a-13:0/0:0); NAD; NADH; PA(a-13:0/i-14:0); PG(a-13:0/i-14:0); PGP(a-13:0/i-14:0); Phosphate; Pyrophosphate; Water

References:
PMID 16678169, PMID 21173190, PMID 22409430, PMID 18238778, PMID 16460752, PMID 24549054, PMID 7772607, PMID 14702039, PMID 17974005